One subsystem of 1009464.3 (emmamglass/PATHGENN), a genome-scale metabolic model of Gardnerella vaginalis HMP9231: 20 reactions and 31 genes.
The model file names no subsystems; reactions are grouped by the subsystem or pathway that their identifiers have in BiGG, VMH, KEGG or MetaCyc, so a group may be only a fragment of its pathway.
Gene identifiers with a prefix, such as ccz:CCALI_02366, appear to be sequence matches in KEGG and can belong to other species.

reaction | equation | compartment | EC | gene rule | PMID
2-Phospho-D-glycerate 2,3-phosphomutase | 3-Phosphoglycerate <=> 2-Phospho-D-glycerate | cytosol | 5.4.2.1, 5.4.2.11, 5.4.2.12 | ccz:CCALI_02366 or bths:CNY62_11350 or gvg:HMPREF0421_20538 or bcho:BcFMB_06125 or mib:UY43_C0001G0586 | -
14-3-2-protein | 2-Phospho-D-glycerate <=> H2O + Phosphoenolpyruvate | cytosol | 4.2.1.11 | gvg:HMPREF0421_20718 | -
ATP:pyruvate 2-O-phosphotransferase | ADP + Phosphoenolpyruvate + H+ <=> ATP + Pyruvate | cytosol | 2.7.1.40 | gvh:HMPREF9231_0596 | -
pyruvate dehydrogenase E1 component alpha subunit | Pyruvate + TPP + H+ => CO2 + 2-Hydroxyethyl-ThPP | cytosol | 1.2.4.1, 2.2.1.6, 4.1.1.1 | gvh:HMPREF9231_0674 | -
(S)-Lactate:NAD+ oxidoreductase | L-Lactate + NAD <=> NADH + Pyruvate + H+ | cytosol | 1.1.1.27 | gvg:HMPREF0421_20527 or gvh:HMPREF9231_0845 | -
ALCOHOL-DEHYDROG-RXN | Ethanol + NAD <=> Acetaldehyde + NADH + H+ | cytosol | 1.1.1.1, 1.1.1.71 | gvg:HMPREF0421_20841 or gvh:HMPREF9231_0240 | -
Phosphoglucomutase | Glucose-1-phosphate <=> D-glucose-6-phosphate | cytosol | 5.4.2.2, 5.4.2.5 | gvh:HMPREF9231_1168 or stur:STURON_00823 | -
Glucose-6-Phosphate Isomerase | D-glucose-6-phosphate <=> beta-D-Glucose 6-phosphate | cytosol | 5.1.3.15, 5.3.1.9 | gvh:HMPREF9231_0314 or vei:Veis_4222 | -
Glucokinase | beta-D-Glucose + ATP <=> beta-D-Glucose 6-phosphate + ADP + H+ | cytosol | 2.7.1.1, 2.7.1.2 | cth:Cthe_0390 or art:Arth_0580 or gvh:HMPREF9231_0053 or pmo:Pmob_0855 or tto:Thethe_01622 or gvg:HMPREF0421_20897 | -
Glucose-6-Phosphate Isomerase | beta-D-Glucose 6-phosphate <=> D-fructose-6-phosphate | cytosol | 5.3.1.9 | gvh:HMPREF9231_0314 or vei:Veis_4222 | -
Aldose 1-epimerase | D-Glucose <=> beta-D-Glucose | cytosol | 5.1.3.3 | gvg:HMPREF0421_21170 | -
Polyphosphate:D-glucose 6-phosphotransferase | beta-D-Glucose => beta-D-Glucose 6-phosphate | cytosol | 2.7.1.63 | gvg:HMPREF0421_20797 | -
3-PGK | ATP + 3-Phosphoglycerate <=> ADP + 1,3-Bisphospho-D-glycerate | cytosol | 2.7.2.3 | gvh:HMPREF9231_0796 or dsd:GD606_04755 | -
3-phosphoglyceraldehyde dehydrogenase | NAD + Phosphate + Glyceraldehyde3-phosphate <=> 1,3-Bisphospho-D-glycerate + NADH + H+ | cytosol | 1.2.1.12, 1.2.1.59 | gvg:HMPREF0421_21168 | -
Alpha-D-Glucose-1-Phosphate Phosphohydrolase | H2O + Glucose-1-phosphate => Phosphate + ALPHA-D-GLUCOSE | cytosol | 3.1.3.10 | gvh:HMPREF9231_1023 | -
ATP:alpha-D-glucose 6-phosphotransferase | ALPHA-D-GLUCOSE + ATP <=> ADP + 6-O-phosphonato-alpha-D-glucopyranose + H+ | cytosol | 2.7.1.1, 2.7.1.2 | cth:Cthe_0390 or art:Arth_0580 or gvh:HMPREF9231_0053 or pmo:Pmob_0855 or tto:Thethe_01622 or gvg:HMPREF0421_20897 | -
RXN-6182 | 6-O-phosphonato-alpha-D-glucopyranose <=> 6-O-phosphonato-beta-D-fructofuranose | cytosol | 5.3.1.9 | gvh:HMPREF9231_0314 or vei:Veis_4222 | -
Polyphosphate:D-glucose 6-phosphotransferase | ALPHA-D-GLUCOSE => 6-O-phosphonato-alpha-D-glucopyranose | cytosol | 2.7.1.63 | gvg:HMPREF0421_20797 | -
1,6-Diphosphofructose aldolase | 1,6-di-O-phosphonato-beta-D-fructofuranose <=> Glycerone-phosphate + Glyceraldehyde3-phosphate | cytosol | 4.1.2.13 | gvh:HMPREF9231_1338 | -
Triosephosphate Isomerase | Glyceraldehyde3-phosphate <=> Glycerone-phosphate | cytosol | 5.3.1.1 | gvg:HMPREF0421_20768 or tgy:X802_05030 | -

Subsystem: Glycolysis / Gluconeogenesis